Cardiolipin Biosynthesis CL(i-14:0/i-14:0/18:2(9Z,11Z)/20:0) (PW594026)

Organism: Bos taurus
Category: Metabolic
Propagated by homology from PW402153

Summary
Cardiolipin (CL) is an important component of the inner mitochondrial membrane where it constitutes about 20% of the total lipid composition. It is essential for the optimal function of numerous enzymes that are involved in mitochondrial energy metabolism (Wikipedia). Cardiolipin biosynthesis occurs mainly in the mitochondria, but there also exists an alternative synthesis route for CDP-diacylglycerol that takes place in the endoplasmic reticulum. This second route may supplement this pathway. All membrane-localized enzymes are coloured dark green in the image. First, dihydroxyacetone phosphate (or glycerone phosphate) from glycolysis is used by the cytosolic enzyme glycerol-3-phosphate dehydrogenase [NAD(+)] to synthesize sn-glycerol 3-phosphate. Second, the mitochondrial outer membrane enzyme glycerol-3-phosphate acyltransferase esterifies an acyl-group to the sn-1 position of sn-glycerol 3-phosphate to form 1-acyl-sn-glycerol 3-phosphate (lysophosphatidic acid or LPA). Third, the enzyme 1-acyl-sn-glycerol-3-phosphate acyltransferase converts LPA into phosphatidic acid (PA or 1,2-diacyl-sn-glycerol 3-phosphate) by esterifying an acyl-group to the sn-2 position of the glycerol backbone. PA is then transferred to the inner mitochondrial membrane to continue cardiolipin synthesis. Fourth, magnesium-dependent phosphatidate cytidylyltransferase catalyzes the conversion of PA into CDP-diacylglycerol. Fifth, CDP-diacylglycerol--glycerol-3-phosphate 3-phosphatidyltransferase synthesizes phosphatidylglycerophosphate (PGP). Sixth, phosphatidylglycerophosphatase and protein-tyrosine phosphatase dephosphorylates PGP to form phosphatidylglycerol (PG). Last, cardiolipin synthase catalyzes the synthesis of cardiolipin by transferring a phosphatidyl group from a second CDP-diacylglycerol to PG. It requires a divalent metal cation cofactor.

Proteins
Glycerol-3-phosphate dehydrogenase [NAD(+)], cytoplasmic (GPD1, Q5EA88); Glycerol-3-phosphate dehydrogenase [NAD(+)], cytoplasmic (GPD1, Q2HJE6); Phosphatidate cytidylyltransferase 2 (CDS2, A0JNC1); CDP-diacylglycerol--glycerol-3-phosphate 3-phosphatidyltransferase, mitochondrial (PGS1, Q2KJ28); Glycerol-3-phosphate acyltransferase; 1-Acyl-sn-glycerol-3-phosphate acyltransferase epsilon; Phosphatidylglycerophosphatase and protein-tyrosine phosphatase 1; Cardiolipin synthase

Genes in the diagram
GPAM, AGPAT4, PTPMT1, CRLS1

Metabolites
CDP-DG(i-14:0/i-14:0); Coenzyme A; Cytidine monophosphate; Cytidine triphosphate; Dihydroxyacetone phosphate; Glycerol 3-phosphate; Hydrogen Ion; Isotetradecanoyl-CoA; LysoPA(i-14:0/0:0); NAD; NADH; PA(i-14:0/i-14:0); PG(16:0/16:0); PGP(i-14:0/i-14:0); Phosphate; Pyrophosphate; Water

Reactions among these elements
1. Dihydroxyacetone phosphate + NADH => Glycerol 3-phosphate + NAD; catalysed by Glycerol-3-phosphate dehydrogenase [NAD(+)], cytoplasmic (GPD1)
2. Isotetradecanoyl-CoA + Glycerol 3-phosphate => Coenzyme A + LysoPA(i-14:0/0:0); catalysed by Glycerol-3-phosphate acyltransferase
3. LysoPA(i-14:0/0:0) + Isotetradecanoyl-CoA => PA(i-14:0/i-14:0) + Coenzyme A; catalysed by 1-Acyl-sn-glycerol-3-phosphate acyltransferase epsilon
4. Cytidine triphosphate + PA(i-14:0/i-14:0) => Pyrophosphate + CDP-DG(i-14:0/i-14:0); catalysed by Phosphatidate cytidylyltransferase 2
5. CDP-DG(i-14:0/i-14:0) + Glycerol 3-phosphate => PGP(i-14:0/i-14:0) + Cytidine monophosphate; catalysed by CDP-diacylglycerol--glycerol-3-phosphate 3-phosphatidyltransferase, mitochondrial